Organism: Bos taurus
Category: Metabolic
Propagated by homology from PW024236

Description
A triglyceride (TG, triacylglycerol, TAG, or triacylglyceride) is an ester derived from glycerol and three fatty acids. Triglycerides are the main constituents of body fat in humans and other animals, as well as vegetable fat. They are also present in the blood to enable the bidirectional transference of adipose fat and blood glucose from the liver, and are a major component of human skin oils (Wikipedia). De novo biosynthesis of triglycerides is also known as the phosphatidic acid pathway, and it is mainly associated with the liver and adipose tissue. All membrane-localized enzymes are coloured dark green in the image. First, dihydroxyacetone phosphate (or glycerone phosphate) from glycolysis is used by the cytosolic enzyme glycerol-3-phosphate dehydrogenase [NAD(+)] to synthesize sn-glycerol 3-phosphate. Second, the mitochondrial outer membrane enzyme glycerol-3-phosphate acyltransferase esterifies an acyl-group to the sn-1 position of sn-glycerol 3-phosphate to form 1-acyl-sn-glycerol 3-phosphate (lysophosphatidic acid or LPA). The next three steps are localized to the endoplasmic reticulum membrane. The enzyme 1-acyl-sn-glycerol-3-phosphate acyltransferase converts LPA into phosphatidic acid (1,2-diacyl-sn-glycerol 3-phosphate) by esterifying an acyl-group to the sn-2 position of the glycerol backbone. Next, magnesium-dependent phosphatidate phosphatase catalyzes the conversion of phosphatidic acid into diacylglycerol. Last, the enzyme diacylglycerol O-acyltransferase synthesizes triacylglycerol from diacylglycerol and a fatty acyl-CoA.

Steps
1. NADH + Dihydroxyacetone phosphate + Hydrogen Ion => NAD + Glycerol 3-phosphate; catalysed by Glycerol-3-phosphate dehydrogenase [NAD(+)], cytoplasmic (GPD1)
2. Meadoyl-CoA + Glycerol 3-phosphate => Coenzyme A + LPA(20:3(5Z,8Z,11Z)/0:0); catalysed by Dihydroxyacetone phosphate acyltransferase (GNPAT)
3. Transport: LPA(20:3(5Z,8Z,11Z)/0:0) [Mitochondrial Outer Membrane] => LPA(20:3(5Z,8Z,11Z)/0:0) [Endoplasmic Reticulum Membrane]
4. Eicosapentaenoyl-CoA + LPA(20:3(5Z,8Z,11Z)/0:0) => Coenzyme A + PA(20:3(5Z,8Z,11Z)/20:5(5Z,8Z,11Z,14Z,17Z)); catalysed by 1-acyl-sn-glycerol-3-phosphate acyltransferase alpha (AGPAT1)
5. Water + PA(20:3(5Z,8Z,11Z)/20:5(5Z,8Z,11Z,14Z,17Z)) => DG(20:3(5Z,8Z,11Z)/20:5(5Z,8Z,11Z,14Z,17Z)/0:0) + Phosphate; catalysed by Lipin 1 (LPIN1)
6. DG(20:3(5Z,8Z,11Z)/20:5(5Z,8Z,11Z,14Z,17Z)/0:0) + Adrenoyl-CoA => Coenzyme A + TG(20:3(5Z,8Z,11Z)/20:5(5Z,8Z,11Z,14Z,17Z)/22:4(7Z,10Z,13Z,16Z)); catalysed by Diacylglycerol O-acyltransferase 1 (DGAT1)

Linked pathways
Glycolysis via Dihydroxyacetone phosphate

Proteins
Glycerol-3-phosphate dehydrogenase [NAD(+)], cytoplasmic (GPD1, Q5EA88); Dihydroxyacetone phosphate acyltransferase (GNPAT, A4IF87); Lipin 1 (LPIN1, E1BPE8); Diacylglycerol O-acyltransferase 1 (DGAT1, Q8MK44); 1-acyl-sn-glycerol-3-phosphate acyltransferase alpha (AGPAT1, Q95JH2)

Metabolites
Adrenoyl-CoA; Coenzyme A; DG(20:3(5Z,8Z,11Z)/20:5(5Z,8Z,11Z,14Z,17Z)/0:0); Dihydroxyacetone phosphate; Eicosapentaenoyl-CoA; Glycerol 3-phosphate; Hydrogen Ion; LPA(20:3(5Z,8Z,11Z)/0:0); Meadoyl-CoA; NAD; NADH; PA(20:3(5Z,8Z,11Z)/20:5(5Z,8Z,11Z,14Z,17Z)); Phosphate; TG(20:3(5Z,8Z,11Z)/20:5(5Z,8Z,11Z,14Z,17Z)/22:4(7Z,10Z,13Z,16Z)); Water

References
PMID 8944226

Pathway: De Novo Triacylglycerol Biosynthesis TG(20:3(5Z,8Z,11Z)/20:5(5Z,8Z,11Z,14Z,17Z)/22:4(7Z,10Z,13Z,16Z)) (SMP0076645, PW077661)